Terpenoid backbone biosynthesis - Helicobacter pylori Shi169
KEGG pathway hhq00900
Organism: Helicobacter pylori Shi169 (Prokaryotes > Bacteria > Campylobacterota > Helicobacter)
Genes are placed on KEGG's reference pathway by orthology. The organism may not use every step.
Only part of this genome's gene assignments is listed here.
Class: Metabolism > Metabolism of terpenoids and polyketides

Terpenoids, also known as isoprenoids, are a large class of natural products consisting of isoprene (C5) units. There are two biosynthetic pathways, the mevalonate pathway and the non-mevalonate pathway or the MEP/DOXP pathway, for the terpenoid building blocks: isopentenyl diphosphate (IPP) and dimethylallyl diphosphate (DMAPP). The action of prenyltransferases then generates higher-order building blocks: geranyl diphosphate (GPP), farsenyl diphosphate (FPP), and geranylgeranyl diphosphate (GGPP), which are the precursors of monoterpenoids (C10), sesquiterpenoids (C15), and diterpenoids (C20), respectively. Condensation of these building blocks gives rise to the precursors of sterols (C30) and carotenoids (C40). The MEP/DOXP pathway is absent in higher animals and fungi, but in green plants the MEP/DOXP and mevalonate pathways co-exist in separate cellular compartments. The MEP/DOXP pathway, operating in the plastids, is responsible for the formation of essential oil monoterpenes and linalyl acetate, some sesquiterpenes, diterpenes, and carotenoids and phytol. The mevalonate pathway, operating in the cytosol, gives rise to triterpenes, sterols, and most sesquiterpenes.

## C5 isoprenoid biosynthesis, non-mevalonate pathway (module M00096, partly present)
(1) D-Glyceraldehyde 3-phosphate + Pyruvate <=> 1-Deoxy-D-xylulose 5-phosphate. Pyruvate + D-Glyceraldehyde 3-phosphate <=> 1-Deoxy-D-xylulose 5-phosphate + CO2 (R05636, EC 2.2.1.7). Catalysed by 1-deoxy-D-xylulose-5-phosphate synthase: HPSH169_01940.
(2) 1-Deoxy-D-xylulose 5-phosphate => 2-C-Methyl-D-erythritol 4-phosphate. 2-C-Methyl-D-erythritol 4-phosphate + NADP+ <=> 1-Deoxy-D-xylulose 5-phosphate + NADPH + H+ (R05688, EC 1.1.1.267). Catalysed by 1-deoxy-D-xylulose-5-phosphate reductoisomerase: HPSH169_01245.
(3) 2-C-Methyl-D-erythritol 4-phosphate => 4-(Cytidine 5'-diphospho)-2-C-methyl-D-erythritol. 2-C-Methyl-D-erythritol 4-phosphate + CTP <=> 4-(Cytidine 5'-diphospho)-2-C-methyl-D-erythritol + Diphosphate (R05633, EC 2.7.7.60). Catalysed by 2-C-methyl-D-erythritol 4-phosphate cytidylyltransferase / 2-C-methyl-D-erythritol 2,4-cyclodiphosphate synthase: ispDF (HPSH169_02330).
(4) 4-(Cytidine 5'-diphospho)-2-C-methyl-D-erythritol => 2-Phospho-4-(cytidine 5'-diphospho)-2-C-methyl-D-erythritol. 4-(Cytidine 5'-diphospho)-2-C-methyl-D-erythritol + ATP <=> 2-Phospho-4-(cytidine 5'-diphospho)-2-C-methyl-D-erythritol + ADP (R05634, EC 2.7.1.148). Catalysed by 4-diphosphocytidyl-2-C-methyl-D-erythritol kinase: HPSH169_07085.
(5) 2-Phospho-4-(cytidine 5'-diphospho)-2-C-methyl-D-erythritol => 2-C-Methyl-D-erythritol 2,4-cyclodiphosphate. 2-Phospho-4-(cytidine 5'-diphospho)-2-C-methyl-D-erythritol <=> 2-C-Methyl-D-erythritol 2,4-cyclodiphosphate + CMP (R05637, EC 4.6.1.12). Catalysed by 2-C-methyl-D-erythritol 4-phosphate cytidylyltransferase / 2-C-methyl-D-erythritol 2,4-cyclodiphosphate synthase: ispDF.
(6) 2-C-Methyl-D-erythritol 2,4-cyclodiphosphate => 1-Hydroxy-2-methyl-2-butenyl 4-diphosphate. 2-C-Methyl-D-erythritol 2,4-cyclodiphosphate + 2 Reduced ferredoxin <=> 1-Hydroxy-2-methyl-2-butenyl 4-diphosphate + H2O + 2 Oxidized ferredoxin (R08689, EC 1.17.7.1). Catalysed by (E)-4-hydroxy-3-methylbut-2-enyl-diphosphate synthase: ispG (HPSH169_03220). Alternatively: 1-Hydroxy-2-methyl-2-butenyl 4-diphosphate + H2O + Oxidized flavodoxin <=> 2-C-Methyl-D-erythritol 2,4-cyclodiphosphate + Reduced flavodoxin (R10859, EC 1.17.7.3). Catalysed by (E)-4-hydroxy-3-methylbut-2-enyl-diphosphate synthase: ispG.
(7) 1-Hydroxy-2-methyl-2-butenyl 4-diphosphate => Isopentenyl diphosphate. 1-Hydroxy-2-methyl-2-butenyl 4-diphosphate + 2 Reduced ferredoxin + 2 H+ <=> Isopentenyl diphosphate + 2 Oxidized ferredoxin + H2O (R05884, EC 1.17.7.4). Catalysed by 4-hydroxy-3-methylbut-2-en-1-yl diphosphate reductase: ispH (HPSH169_05195).
(8) Isopentenyl diphosphate <=> Dimethylallyl diphosphate. Reaction R01123.

## C10-C20 isoprenoid biosynthesis, bacteria (module M00364, partly present)
(1) Dimethylallyl diphosphate + Isopentenyl diphosphate => Geranyl diphosphate. Dimethylallyl diphosphate + Isopentenyl diphosphate <=> Diphosphate + Geranyl diphosphate (R01658, EC 2.5.1.1). Catalysed by farnesyl diphosphate synthase: HPSH169_04715.
(2) Geranyl diphosphate + Isopentenyl diphosphate => trans,trans-Farnesyl diphosphate. Geranyl diphosphate + Isopentenyl diphosphate <=> Diphosphate + trans,trans-Farnesyl diphosphate (R02003, EC 2.5.1.10). Catalysed by farnesyl diphosphate synthase: HPSH169_04715.
(3) trans,trans-Farnesyl diphosphate + Isopentenyl diphosphate => Geranylgeranyl diphosphate. Reaction R02061.

## Further reactions
- Acetyl-CoA <=> Acetoacetyl-CoA. 2 Acetyl-CoA <=> CoA + Acetoacetyl-CoA (R00238, EC 2.3.1.9). Catalysed by acetyl-CoA C-acetyltransferase: HPSH169_03550.
- trans-Anhydromevalonate 5-phosphate => Isopentenyl phosphate. trans-Anhydromevalonate 5-phosphate <=> Isopentenyl phosphate + CO2 (R12895, EC 4.1.1.126). Catalysed by flavin prenyltransferase: HPSH169_07270.
- 1-Hydroxy-2-methyl-2-butenyl 4-diphosphate => Dimethylallyl diphosphate. Dimethylallyl diphosphate + 2 Oxidized ferredoxin + H2O <=> 1-Hydroxy-2-methyl-2-butenyl 4-diphosphate + 2 Reduced ferredoxin + 2 H+ (R08210, EC 1.17.7.4). Catalysed by 4-hydroxy-3-methylbut-2-en-1-yl diphosphate reductase: ispH.
- trans,trans-Farnesyl diphosphate => di-trans,poly-cis-Undecaprenyl diphosphate. trans,trans-Farnesyl diphosphate + 8 Isopentenyl diphosphate <=> di-trans,poly-cis-Undecaprenyl diphosphate + 8 Diphosphate (R06447, EC 2.5.1.31). Catalysed by undecaprenyl diphosphate synthase: HPSH169_06065.
- trans,trans-Farnesyl diphosphate => all-trans-Octaprenyl diphosphate. trans,trans-Farnesyl diphosphate + 5 Isopentenyl diphosphate <=> all-trans-Octaprenyl diphosphate + 5 Diphosphate (R09248, EC 2.5.1.90). Catalysed by octaprenyl-diphosphate synthase: HPSH169_01375.
